Cysteine and methionine metabolism in Saccharomyces cerevisiae
Subsystem of Saccharomyces cerevisiae-M-839.6428285154482 (SandraCastilloPriego/CarveFungi), a genome-scale metabolic model of Saccharomyces cerevisiae. It holds 19 reactions and 20 genes.
The model file names no subsystems; reactions are grouped by the subsystem or pathway that their identifiers have in BiGG, VMH, KEGG or MetaCyc, so a group may be only a fragment of its pathway.

1. Acetyl-CoA:L-homoserine O-acetyltransferase (2.3.1.31)
   acetyl-CoA(4-) + L-homoserine zwitterion ⇌ O-acetyl-L-homoserine zwitterion + coenzyme A(4-)  (cytosol)

2. O-Acetyl-L-homoserine succinate-lyase (adding cysteine) (2.5.1.48)
   O-acetyl-L-homoserine zwitterion + L-cysteine zwitterion → acetate + L-cystathionine dizwitterion + H+  (cytosol)
   Genes: NP_013628.1 or NP_012664.1

3. L-cystathionine L-homocysteine-lyase (deaminating; pyruvate-forming), EC 4.4.1.8, 4.4.1.13
   L-cystathionine dizwitterion + H2O → ammonium + L-homocysteine zwitterion + pyruvate  (cytosol)
   Genes: NP_011331.3

4. S-Adenosyl-L-methionine:L-homocysteine S-methyltransferase (2.1.1.10)
   S-adenosyl-L-methionine zwitterion + L-homocysteine zwitterion → S-adenosyl-L-homocysteine zwitterion + 2 H+ + L-methionine zwitterion  (cytosol)
   Genes: NP_013038.1 or NP_015050.1

5. S-Adenosyl-L-homocysteine hydrolase (3.3.1.1)
   S-adenosyl-L-homocysteine zwitterion + H2O + H+ ⇌ adenosine + L-homocysteine zwitterion  (cytosol)
   Genes: NP_010961.3

6. ATP:L-methionine S-adenosyltransferase (2.5.1.6)
   ATP(4-) + H2O + L-methionine zwitterion → S-adenosyl-L-methionine zwitterion + phosphate + diphosphate(3-)  (cytosol)
   Genes: NP_013281.1 or NP_010790.3

7. S-adenosyl-L-methionine carboxy-lyase [S-adenosyl 3-(methylsulfanyl)propylamine-forming] (4.1.1.50)
   S-adenosyl-L-methionine zwitterion + H+ → S-adenosylmethioninaminium + CO2  (cytosol)
   Genes: NP_014590.1

8. S-adenosylmethioninamine:putrescine 3-aminopropyltransferase (2.5.1.16)
   S-adenosylmethioninaminium + putrescine → 5'-S-methyl-5'-thioadenosine + H+ + spermidine(3+)  (cytosol)
   Genes: NP_014448.1

9. S-methyl-5'-thioadenosine:phosphate S-methyl-5-thio-D-ribosyl-transferase (2.4.2.28)
   5'-S-methyl-5'-thioadenosine + phosphate → S-methyl-5-thio-alpha-D-ribose 1-phosphate(2-) + adenine  (cytosol)
   Genes: NP_013117.1

10. 5-methylthio-5-deoxy-D-ribose-1-phosphate ketol-isomerase (5.3.1.23)
   S-methyl-5-thio-alpha-D-ribose 1-phosphate(2-) ⇌ S-methyl-5-thio-D-ribulose 1-phosphate(2-)  (cytosol)
   Genes: NP_015443.1

11. S-methyl-5-thio-D-ribulose-1-phosphate hydro-lyase (4.2.1.109)
   S-methyl-5-thio-D-ribulose 1-phosphate(2-) → 5-(methylsulfanyl)-2,3-dioxopentyl phosphate(2-) + H2O  (cytosol)
   Genes: NP_012558.3

12. 5-(methylthio)-2,3-dioxopentyl-phosphate phosphohydrolase (isomerizing) (3.1.3.77)
   5-(methylsulfanyl)-2,3-dioxopentyl phosphate(2-) + H2O → 1,2-dihydroxy-5-(methylthio)pent-1-en-3-one + phosphate  (cytosol)
   Genes: NP_010876.2

13. 1.2-dihydroxy-5-(methylthio)pent-1-en-3-one:oxygen oxidoreductase (formate- and CO-forming) (1.13.11.53)
   1,2-dihydroxy-5-(methylthio)pent-1-en-3-one + dioxygen → carbon monoxide + formate + 2 H+ + 3-(methylthio)propionate  (cytosol)
   Genes: NP_013722.1

14. 1,2-dihydroxy-5-(methylthio)pent-1-en-3-one:oxygen oxidoreductase (formate-forming), EC 1.13.11.54
   1,2-dihydroxy-5-(methylthio)pent-1-en-3-one + dioxygen → 4-methylthio-2-oxobutanoate + formate + 2 H+  (cytosol)
   Genes: NP_013722.1

15. L-methionine:2-oxo-acid aminotransferase, EC 2.6.1.5, 2.6.1.57
   2-oxoglutarate + L-methionine zwitterion ⇌ 4-methylthio-2-oxobutanoate + L-glutamate  (cytosol)
   Genes: NP_011313.1

16. S-adenosylmethioninamine:spermidine 3-aminopropyltransferase (2.5.1.16|2.5.1.22)
   S-adenosylmethioninaminium + spermidine(3+) → 5'-S-methyl-5'-thioadenosine + H+ + spermine(4+)  (cytosol)
   Genes: NP_013247.1 or NP_014448.1

17. O-acetyl-L-homoserine:hydrogen sulfide S-(3-amino-3-carboxypropyl)transferase (2.5.1.49)
   O-acetyl-L-homoserine zwitterion + hydrogen sulfide → acetate + H+ + L-homocysteine zwitterion  (cytosol)
   Genes: NP_013406.1

18. L-serine hydro-lyase (4.3.1.17)
   L-serine zwitterion ⇌ dehydroalanine + H2O  (cytosol)
   Genes: NP_001018030.1

19. L-cysteine hydrogen-sulfide-lyase (deaminating pyruvate-forming) (4.4.1.1)
   L-cysteine zwitterion + H2O → hydrogen sulfide + ammonium + pyruvate  (cytosol)
   Genes: NP_009390.1

Genes: NP_013722.1, NP_013038.1, NP_015050.1, NP_013117.1, NP_014448.1, NP_013247.1, NP_013628.1, NP_012664.1, NP_013406.1, NP_013281.1, NP_010790.3, NP_011313.1, NP_010876.2, NP_010961.3, NP_014590.1, NP_012558.3, NP_001018030.1, NP_009390.1, NP_011331.3, NP_015443.1